Organism: Homo sapiens
Category: Metabolic

Description:
A triglyceride (TG, triacylglycerol, TAG, or triacylglyceride) is an ester derived from glycerol and three fatty acids. Triglycerides are the main constituents of body fat in humans and other animals, as well as vegetable fat. They are also present in the blood to enable the bidirectional transference of adipose fat and blood glucose from the liver, and are a major component of human skin oils. (Wikipedia) De novo biosynthesis of triglycerides is also known as the phosphatidic acid pathway, and it is mainly associated with the liver and adipose tissue. All membrane-localized enzymes are coloured dark green in the image. First, dihydroxyacetone phosphate (or glycerone phosphate) from glycolysis is used by the cytosolic enzyme glycerol-3-phosphate dehydrogenase [NAD(+)] to synthesize sn-glycerol 3-phosphate. Second, the mitochondrial outer membrane enzyme glycerol-3-phosphate acyltransferase esterifies an acyl-group to the sn-1 position of sn-glycerol 3-phosphate to form 1-acyl-sn-glycerol 3-phosphate (lysophosphatidic acid or LPA). The next three steps are localized to the endoplasmic reticulum membrane. The enzyme 1-acyl-sn-glycerol-3-phosphate acyltransferase converts LPA into phosphatidic acid (1,2-diacyl-sn-glycerol 3-phosphate) by esterifying an acyl-group to the sn-2 position of the glycerol backbone. Next, magnesium-dependent phosphatidate phosphatase catalyzes the conversion of phosphatidic acid into diacylglycerol. Last, the enzyme diacylglycerol O-acyltransferase synthesizes triacylglycerol from diacylglycerol and a fatty acyl-CoA.

Reactions:
1. NADH + Dihydroxyacetone phosphate + Hydrogen Ion => NAD + Glycerol 3-phosphate; enzyme: Glycerol-3-phosphate dehydrogenase [NAD(+)], cytoplasmic (GPD1)
2. Isotetracosanoyl-CoA + Glycerol 3-phosphate => Coenzyme A + LPA(i-24:0/0:0); enzyme: Glycerol-3-phosphate acyltransferase 1, mitochondrial (GPAM)
3. Nonadecanoyl-CoA + LPA(i-24:0/0:0) => Coenzyme A + PA(i-24:0/19:0); enzyme: 1-acyl-sn-glycerol-3-phosphate acyltransferase alpha (AGPAT1)
4. Water + PA(i-24:0/19:0) => DG(i-24:0/19:0/0:0) + Phosphate; enzyme: Phosphatidate phosphatase LPIN1 (LPIN1)
5. DG(i-24:0/19:0/0:0) + Stearoyl-CoA => Coenzyme A + TG(i-24:0/19:0/18:0); enzyme: Diacylglycerol O-acyltransferase 1 (DGAT1)

Linked pathways:
Glycolysis via Dihydroxyacetone phosphate

Proteins:
Glycerol-3-phosphate acyltransferase 1, mitochondrial (GPAM, Q9HCL2); Glycerol-3-phosphate dehydrogenase [NAD(+)], cytoplasmic (GPD1, P21695); 1-acyl-sn-glycerol-3-phosphate acyltransferase alpha (AGPAT1, Q99943); Diacylglycerol O-acyltransferase 1 (DGAT1, O75907); Phosphatidate phosphatase LPIN1 (LPIN1, Q14693)

Metabolites:
Coenzyme A; DG(i-24:0/19:0/0:0); Dihydroxyacetone phosphate; Glycerol 3-phosphate; Hydrogen Ion; Isotetracosanoyl-CoA; LPA(i-24:0/0:0); NAD; NADH; Nonadecanoyl-CoA; PA(i-24:0/19:0); Phosphate; Stearoyl-CoA; TG(i-24:0/19:0/18:0); Water

References:
PMID 18238778, PMID 21873652, PMID 16214399, PMID 8944226, PMID 24549054, PMID 7772607, PMID 14702039, PMID 17974005

Pathway: De Novo Triacylglycerol Biosynthesis TG(i-24:0/19:0/18:0) (SMP0042689, PW043593)